Pentose phosphate pathway in an organism or community that the file does not name
Subsystem of Milne2011 - Genome-scale metabolic network of Clostridium beijerinckii (iCB925) (PhysiCelldFBA/PhysiCelldFBA), a genome-scale metabolic model of an organism or community that the file does not name. It holds 5 reactions and 20 genes.
The model file names no subsystems; reactions are grouped by the subsystem or pathway that their identifiers have in BiGG, VMH, KEGG or MetaCyc, so a group may be only a fragment of its pathway.

1. Ribulose 5-phosphate 3-epimerase (RPE), EC 5.1.3.1
   ru5p-D <=> xu5p-D  (cytoplasm)
   Genes: Cbei_0547 or Cbei_1153 or Cbei_0529 or Cbei_0226

2. Transketolase (TKT1), EC 2.2.1.1
   g3p + s7p <=> r5p + xu5p-D  (cytoplasm)
   Genes: Cbei_4870 or Cbei_4644 or Cbei_4871 or Cbei_0532 or Cbei_2387 or Cbei_4453

3. Ribose-5-phosphate isomerase (RPI), EC 5.3.1.6
   r5p <=> ru5p-D  (cytoplasm)
   Genes: Cbei_0761 or Cbei_2367 or Cbei_0407 or Cbei_0548

4. Transaldolase (TALA), EC 2.2.1.2
   e4p + f6p => g3p + s7p  (cytoplasm)
   Genes: Cbei_4454 or Cbei_2742 or Cbei_4645 or Cbei_0338 or Cbei_0317 or Cbei_2386

5. Transketolase (TKT2), EC 2.2.1.1
   f6p + g3p => e4p + xu5p-D  (cytoplasm)
   Genes: Cbei_4870 or Cbei_4644 or Cbei_4871 or Cbei_0532 or Cbei_2387 or Cbei_4454

Genes: Cbei_0547, Cbei_1153, Cbei_0529, Cbei_0226, Cbei_0761, Cbei_2367, Cbei_0407, Cbei_0548, Cbei_4454, Cbei_2742, Cbei_4645, Cbei_0338, Cbei_0317, Cbei_2386, Cbei_4870, Cbei_4644, Cbei_4871, Cbei_0532, Cbei_2387, Cbei_4453